iML1515_NMN_heterolactic_anaerobic (SystemsBioinformatics/CatProductsAnalysis): Reactions with no subsystem
Organism: Escherichia coli str. K-12 substr. MG1655
38 reactions and 13 genes.

1. Phosphonate hydrogenase (periplasm)
   H2O + Phosphonate → Hydrogen + Phosphate  (periplasm)
   Genes: phoA [b0383]
   Rhea 29453, 29454; MetaNetX MNXR103149

2. Glutaredoxin reductase, EC 1.8.4.2
   Glutaredoxin (oxidized) + 2 Reduced glutathione → Glutaredoxin (reduced) + Oxidized glutathione  (cytosol)
   Genes: grxB [b1064] or grxC [b3610] or grxD [b1654] or grxA [b0849]
   MetaNetX MNXR100431

3. DsbC:glutathione thiotransferase
   Protein disulfide isomerase II (oxidized) + 2 Reduced glutathione → Protein disulfide isomerase II (reduced) + Oxidized glutathione  (periplasm)
   Genes: dsbC [b2893]
   MetaNetX MNXR97793

4. DsbG:glutathione thiotransferase
   Periplasmic disulfide isomerase/thiol-disulphide oxidase (oxidized) + 2 Reduced glutathione → Periplasmic disulfide isomerase/thiol-disulphide oxidase (reduced) + Oxidized glutathione  (periplasm)
   Genes: dsbG [b0604]
   MetaNetX MNXR97795

5. DsbD reductase
   Fused thiol:disulfide interchange protein (oxidized) + Reduced thioredoxin → Fused thiol:disulfide interchange protein (reduced) + Oxidized thioredoxin  (cytosol)
   Genes: (trxC [b2582] and dsbD [b4136]) or (trxA [b3781] and dsbD [b4136])
   MetaNetX MNXR97794

6. NADH peroxidase, EC 1.11.1.1
   Hydrogen peroxide + H+ + Nicotinamide adenine dinucleotide - reduced → 2 H2O + Nicotinamide adenine dinucleotide  (cytosol)
   Genes: ahpF [b0606] and ahpC [b0605]
   Rhea 18510, 18511; KEGG R00090; MetaNetX MNXR101879

7. Tellurite methyltransferase
   S-Adenosyl-L-methionine + Tellurite → S-Adenosyl-L-homocysteine + Methanetelluronate  (cytosol)
   Genes: tehB [b1430]

8. DNA synthesis pseudoreaction
   0.026166 DATP + 0.027017 DCTP + 0.027017 DGTP + 0.026166 DTTP + 0.3 ATP + 0.3 H2O → DNA macromolecule + 0.106366 Diphosphate + 0.3 ADP + 0.3 Phosphate + 0.3 H+  (cytosol)

9. Biomass pseudoreaction from macromolecules
   Protein macromolecule + Lipid macromolecule + Lipopolysaccharide macromolecule + Murein macromolecule + DNA macromolecule + RNA macromolecule + lumped cofactor metabolite + lumped ion for biomass + 16.12 ATP + 16.12 H2O → Lumped biomass + 16.12 ADP + 16.12 Phosphate + 16.12 H+  (cytosol)

10. RNA synthesis pseudoreaction
   1.675 ATP + 0.133508 CTP + 0.215096 GTP + 0.144104 UTP + 1.5 H2O → RNA macromolecule + 0.667708 Diphosphate + 1.5 ADP + 1.5 Phosphate + 1.5 H+  (cytosol)

11. Dilution of cofactors pseudoreaction
   0.000576 Coenzyme A + 0.001831 Nicotinamide adenine dinucleotide + 0.000447 Nicotinamide adenine dinucleotide phosphate + 0.000223 Flavin adenine dinucleotide oxidized + 0.000223 5,6,7,8-Tetrahydrofolate + 0.000223 5,10-Methylenetetrahydrofolate + 0.000223 10-Formyltetrahydrofolate + 0.000223 Thiamine diphosphate + 0.000223 Pyridoxal 5'-phosphate + 0.000223 Protoheme + 0.000223 Siroheme + 5.5e-05 Undecaprenyl diphosphate + 0.000223 S-Adenosyl-L-methionine + 0.000223 2-Octaprenyl-6-hydroxyphenol + 0.000223 Riboflavin + 2.6e-05 [2Fe-2S] iron-sulfur cluster + 0.00026 [4Fe-4S] iron-sulfur cluster + 2e-06 Biotin + 9.8e-05 Succinyl-CoA → lumped cofactor metabolite  (cytosol)

12. Dilution of ions pseudoreaction
   0.195193 Potassium + 0.013013 Ammonium + 0.008675 Magnesium + 0.005205 Calcium + 0.006715 Fe2+ + 0.007808 Iron (Fe3+) + 0.000709 Copper + 0.000691 Manganese + 7e-06 Molybdate + 2.5e-05 Co2+ + 0.000341 Zinc + 0.005205 Chloride + 0.004348 Sulfate + 0.004 Phosphate + 0.000323 Nickel → lumped ion for biomass  (cytosol)

13. Growth-associated maintenance reaction
   ATP + H2O → ADP + H+ + Phosphate  (cytosol) Closed in the default model.

14. Lactate dehydrogenase NRC coupled
   D-Lactate + NMN ⇌ Pyruvate + reduced nmn + H+  (cytosol)

15. Glyceraldehyde-3-phosphate dehydrogenase NRC coupled
   NMN + Glyceraldehyde 3-phosphate + Phosphate ⇌ 3-Phospho-D-glyceroyl phosphate + reduced nmn + H+  (cytosol)

16. Phosphoketolase (xu5p utilizing)
   D-Xylulose 5-phosphate + Phosphate → Acetyl phosphate + Glyceraldehyde 3-phosphate + H2O  (cytosol)

17. glyceraldehyde-3-phosphate dehydroganes, non-phosphorylating
   Glyceraldehyde 3-phosphate + H2O + Nicotinamide adenine dinucleotide phosphate → 3-Phospho-D-glycerate + Nicotinamide adenine dinucleotide phosphate - reduced + H+  (cytosol) Closed in the default model.

18. Alanine tRNA loading
   Alanine tRNA + L-Alanine + ATP → Alanine tRNA loaded + AMP + Diphosphate + H+  (cytosol)

19. Protein synthesis pseudoreaction
   0.513689 Alanine tRNA loaded + 0.295792 Arginine tRNA loaded + 0.241055 Asparagine tRNA loaded + 0.241055 Aspartate tRNA loaded + 0.09158 Cystaine tRNA loaded + 0.26316 Glutamine tRNA loaded + 0.26316 Glutamate tRNA loaded + 0.612638 Glycine tRNA loaded + 0.094738 Histidine tRNA loaded + 0.290529 Isoleucine tRNA loaded + 0.450531 Leucine tRNA loaded + 0.343161 Lysine tRNA loaded + 0.153686 Methionine tRNA loaded + 0.185265 Phenylalanine tRNA loaded + 0.221055 Proline tRNA loaded + 0.215792 Serine tRNA loaded + 0.253687 Threonine tRNA loaded + 0.056843 Tryptophane tRNA loaded + 0.137896 Tyrosine tRNA loaded + 0.423162 Valine tRNA loaded + 20.4297 ATP + 20.4297 H2O → 0.513689 Alanine tRNA + 0.295792 Arginine tRNA + 0.241055 Asparagine tRNA + 0.241055 Aspartate tRNA + 0.09158 Cystaine tRNA + 0.26316 Glutamine tRNA + 0.26316 Glutamate tRNA + 0.612638 Glycine tRNA + 0.094738 Histidine tRNA + 0.290529 Isoleucine tRNA + 0.450531 Leucine tRNA + 0.343161 Lysine tRNA + 0.153686 Methionine tRNA + 0.185265 Phenylalanine tRNA + 0.221055 Proline tRNA + 0.215792 Serine tRNA + 0.253687 Threonine tRNA + 0.056843 Tryptophane tRNA + 0.137896 Tyrosine tRNA + 0.423162 Valine tRNA + Protein macromolecule + 20.4297 ADP + 20.4297 Phosphate + 20.4297 H+  (cytosol)

20. Arginine tRNA synthesis
   Arginine tRNA + L-Arginine + ATP → Arginine tRNA loaded + AMP + Diphosphate + H+  (cytosol)

21. Asparagine tRNA loading
   Asparagine tRNA + L-Asparagine + ATP → Asparagine tRNA loaded + AMP + Diphosphate + H+  (cytosol)

22. Aspartate tRNA loading
   Aspartate tRNA + L-Aspartate + ATP → Aspartate tRNA loaded + AMP + Diphosphate + H+  (cytosol)

23. Cysteine tRNA loading
   Cystaine tRNA + L-Cysteine + ATP → Cystaine tRNA loaded + AMP + Diphosphate + H+  (cytosol)

24. Glutamine tRNA loading
   Glutamine tRNA + L-Glutamine + ATP → Glutamine tRNA loaded + AMP + Diphosphate + H+  (cytosol)

25. Glutamate tRNA loading
   Glutamate tRNA + L-Glutamate + ATP → Glutamate tRNA loaded + AMP + Diphosphate + H+  (cytosol)

26. Glycine tRNA loading
   Glycine tRNA + Glycine + ATP → Glycine tRNA loaded + AMP + Diphosphate + H+  (cytosol)

27. Histidine tRNA loading
   Histidine tRNA + L-Histidine + ATP → Histidine tRNA loaded + AMP + Diphosphate + H+  (cytosol)

28. Isoleucine tRNA loading
   Isoleucine tRNA + L-Isoleucine + ATP → Isoleucine tRNA loaded + AMP + Diphosphate + H+  (cytosol)

29. Leucine tRNA loading
   Leucine tRNA + L-Leucine + ATP → Leucine tRNA loaded + AMP + Diphosphate + H+  (cytosol)

30. Lysine tRNA loading
   Lysine tRNA + L-Lysine + ATP → Lysine tRNA loaded + AMP + Diphosphate + H+  (cytosol)

31. Methionine tRNA loading
   Methionine tRNA + L-Methionine + ATP → Methionine tRNA loaded + AMP + Diphosphate + H+  (cytosol)

32. Phenylalanine tRNA loading
   Phenylalanine tRNA + L-Phenylalanine + ATP → Phenylalanine tRNA loaded + AMP + Diphosphate + H+  (cytosol)

33. Proline tRNA loading
   Proline tRNA + L-Proline + ATP → Proline tRNA loaded + AMP + Diphosphate + H+  (cytosol)

34. Serine tRNA loading
   Serine tRNA + L-Serine + ATP → Serine tRNA loaded + AMP + Diphosphate + H+  (cytosol)

35. Threonine tRNA loading
   Threonine tRNA + L-Threonine + ATP → Threonine tRNA loaded + AMP + Diphosphate + H+  (cytosol)

36. Tryptophan tRNA loading
   Tryptophane tRNA + L-Tryptophan + ATP → Tryptophane tRNA loaded + AMP + Diphosphate + H+  (cytosol)

37. Tyrosine tRNA loading
   Tyrosine tRNA + L-Tyrosine + ATP → Tyrosine tRNA loaded + AMP + Diphosphate + H+  (cytosol)

38. Valine tRNA loading
   Valine tRNA + L-Valine + ATP → Valine tRNA loaded + AMP + Diphosphate + H+  (cytosol)